Gemmata_massiliana (AuReMe/HoloInteract): xyloglucan degradation II (exoglucanase)
Organism: Gemmata massiliana
3 reactions and 1 gene.

1. xyloglucan XXLG oligosaccharide β-galactosidase (RXN-12398)
   XXLG xyloglucan oligosaccharide + H2O => XXXG xyloglucan oligosaccharide + Galactose  (cytosol)
   Genes: SOIL9_RS15630

2. xyloglucan XLXG oligosaccharide β-galactosidase (RXN-12399)
   XLXG xyloglucan oligosaccharide + H2O => XXXG xyloglucan oligosaccharide + Galactose  (cytosol)
   Genes: SOIL9_RS15630

3. xyloglucan XLLG oligosaccharide β-galactosidase (RXN-12400)
   XLLG xyloglucan oligosaccharide + 2 H2O => XXXG xyloglucan oligosaccharide + 2 Galactose  (cytosol)
   Genes: SOIL9_RS15630